Biosynthesis of secondary metabolites - Malania oleifera (part 3 of 5)
KEGG pathway mof01110
Organism: Malania oleifera (Eukaryotes > Plants > Eudicots > Ximeniaceae)
Derived from the reference map by orthology, which does not show that the pathway is active here.

Mugineic acid biosynthesis, methionine => 3-epihydroxymugineic acid (module M00953, partly present):
(4) 3''-Deamino-3''-oxonicotianamine <=> 2'-Deoxymugineic acid. 2'-Deoxymugineic acid + NAD+ <=> 3''-Deamino-3''-oxonicotianamine + NADH + H+ (R07141, EC 1.1.1.285). Catalysed by 3''-deamino-3''-oxonicotianamine reductase: 131156524, 131156525. Alternatively: 2'-Deoxymugineic acid + NADP+ <=> 3''-Deamino-3''-oxonicotianamine + NADPH + H+ (R07142, EC 1.1.1.285). Catalysed by 3''-deamino-3''-oxonicotianamine reductase: 131156524, 131156525.
(5) 2'-Deoxymugineic acid <=> Mugineic acid. Reaction R07185. No gene is listed for this step.
(6) Mugineic acid <=> 3-Epihydroxymugineic acid. Reaction R07186. No gene is listed for this step.
(7) From the product of step 4: 2'-Deoxymugineic acid <=> 3-Epihydroxy-2'-deoxymugineic acid. Reaction R07187. No gene is listed for this step.
(8) 3-Epihydroxy-2'-deoxymugineic acid <=> 3-Epihydroxymugineic acid. Reaction R12826. No gene is listed for this step.

Phenylalanine biosynthesis, chorismate => phenylpyruvate => phenylalanine (module M00024, partly present):
(1) Chorismate <=> Prephenate. Reaction R01715 (131143975, 131150855, 131150856, 131150857, 131165398), as in step 1 of module M00040.
(2) Prephenate <=> Phenylpyruvate. Prephenate <=> Phenylpyruvate + H2O + CO2 (R01373, EC 4.2.1.51, 4.2.1.91). Catalysed by arogenate/prephenate dehydratase: 131147960, 131152780, 131167100.
(3) Phenylpyruvate <=> L-Phenylalanine. L-Phenylalanine + 2-Oxoglutarate <=> Phenylpyruvate + L-Glutamate (R00694, EC 2.6.1.1, 2.6.1.5, 2.6.1.9). Catalysed by aspartate aminotransferase, chloroplastic: 131152208; tyrosine aminotransferase: 131147650, 131149740; histidinol-phosphate aminotransferase: 131161505; aspartate aminotransferase, cytoplasmic: 131150581, 131158838; aspartate aminotransferase, mitochondrial: 131149602, 131160540; bifunctional aspartate aminotransferase and glutamate/aspartate-prephenate aminotransferase: 131159196.

Flavanone biosynthesis, p-coumaroyl-CoA => liquiritigenin (module M00940, partly present):
(1) p-Coumaroyl-CoA <=> Isoliquiritigenin. p-Coumaroyl-CoA + 3 Malonyl-CoA + NADPH + H+ <=> Isoliquiritigenin + 4 CoA + 3 CO2 + NADP+ + H2O (R06568, EC 2.3.1.170). Catalysed by chalcone synthase: 131143529, 131152400.
(2) Isoliquiritigenin <=> Liquiritigenin (R06556, EC 5.5.1.6). Catalysed by chalcone isomerase: 131165508, 131167055, 131167056.

Further reactions:
* trans,trans-Farnesyl diphosphate <=> Presqualene diphosphate. 2 trans,trans-Farnesyl diphosphate <=> Diphosphate + Presqualene diphosphate (R00702, EC 2.5.1.21). Catalysed by farnesyl-diphosphate farnesyltransferase: 131156448.
* Presqualene diphosphate <=> Squalene. Presqualene diphosphate + NADPH + H+ <=> Diphosphate + Squalene + NADP+ (R02872, EC 2.5.1.21). Catalysed by farnesyl-diphosphate farnesyltransferase: 131156448.
* Squalene <=> (S)-2,3-Epoxysqualene. Squalene + Oxygen + [Reduced NADPH---hemoprotein reductase] <=> (S)-2,3-Epoxysqualene + [Oxidized NADPH---hemoprotein reductase] + H2O (R02874, EC 1.14.14.17). Catalysed by squalene monooxygenase: 131162061, 131166829.
* Lanosterol <=> 4,4-Dimethyl-5alpha-cholesta-8,14,24-trien-3beta-ol. Lanosterol + 3 [Reduced NADPH---hemoprotein reductase] + 3 Oxygen <=> 4,4-Dimethyl-5alpha-cholesta-8,14,24-trien-3beta-ol + Formate + 3 [Oxidized NADPH---hemoprotein reductase] + 4 H2O (R05640, EC 1.14.14.154). Catalysed by sterol 14alpha-demethylase: 131145159.
* 4,4-Dimethyl-5alpha-cholesta-8,14,24-trien-3beta-ol <=> 14-Demethyllanosterol. 14-Demethyllanosterol + NADP+ <=> 4,4-Dimethyl-5alpha-cholesta-8,14,24-trien-3beta-ol + NADPH + H+ (R05639, EC 1.3.1.70). Catalysed by Delta14-sterol reductase: 131168441.
* Zymosterol <=> Fecosterol. S-Adenosyl-L-methionine + Zymosterol <=> S-Adenosyl-L-homocysteine + Fecosterol (R04427, EC 2.1.1.41). Catalysed by sterol 24-C-methyltransferase: 131165006.
* Vindoline + Catharanthine <=> 3',4'-Anhydrovinblastine (R05858). Catalysed by peroxidase PRX1: 131162895.
* Isopentenyl phosphate <=> Isopentenyl diphosphate. ATP + Isopentenyl phosphate <=> ADP + Isopentenyl diphosphate (R10093, EC 2.7.4.26). Catalysed by isopentenyl phosphate kinase: 131143734.
* (S)-2,3-Epoxysqualene <=> beta-Amyrin (R06469, EC 5.4.99.39). Catalysed by beta-amyrin synthase: 131157465.
* beta-Amyrin <=> Oleanolic acid. beta-Amyrin + 3 Oxygen + 3 [Reduced NADPH---hemoprotein reductase] <=> Oleanolic acid + 3 [Oxidized NADPH---hemoprotein reductase] + 4 H2O (R10924, EC 1.14.14.126). Catalysed by beta-amyrin 28-monooxygenase: 131151629, 131151630, 131151632, 131165878, 131166051, 131166194.
* (+)-Pinoresinol <=> Lariciresinol. Lariciresinol + NADP+ <=> (+)-Pinoresinol + NADPH + H+ (R10225, EC 1.23.1.1). Catalysed by pinoresinol/lariciresinol reductase: 131164875.
* Lariciresinol <=> Secoisolariciresinol. Secoisolariciresinol + NADP+ <=> Lariciresinol + NADPH + H+ (R10226, EC 1.23.1.2). Catalysed by pinoresinol/lariciresinol reductase: 131164875.
* 4-Hydroxybenzoate + all-trans-Polyprenyl diphosphate <=> 4-Hydroxy-3-polyprenylbenzoate. all-trans-Polyprenyl diphosphate + 4-Hydroxybenzoate <=> 4-Hydroxy-3-polyprenylbenzoate + Diphosphate (R05000, EC 2.5.1.39). Catalysed by 4-hydroxybenzoate polyprenyltransferase: 131163805.
* 2-Methoxy-6-all-trans-polyprenyl-1,4-benzoquinol <=> 5-Methoxy-2-methyl-3-(all-trans-polyprenyl)benzene-1,4-diol. S-Adenosyl-L-methionine + 2-Methoxy-6-all-trans-polyprenyl-1,4-benzoquinol <=> S-Adenosyl-L-homocysteine + 5-Methoxy-2-methyl-3-(all-trans-polyprenyl)benzene-1,4-diol (R09737, EC 2.1.1.201). Catalysed by 2-methoxy-6-polyprenyl-1,4-benzoquinol methylase: 131159293.
* 3,4-Dihydroxy-L-phenylalanine <=> 4,5-seco-Dopa. 3,4-Dihydroxy-L-phenylalanine + Oxygen <=> 4,5-seco-Dopa (R08836, EC 1.13.11.-). Catalysed by 4,5-DOPA dioxygenase extradiol: 131160675.
* Indoleglycerol phosphate <=> Indole. Indoleglycerol phosphate <=> Indole + D-Glyceraldehyde 3-phosphate (R02340, EC 4.2.1.20). Catalysed by tryptophan synthase alpha chain: 131150660; tryptophan synthase beta chain: 131153019; tryptophan synthase beta chain: 131143803.
* L-Tyrosine <=> N-Hydroxy-L-tyrosine. L-Tyrosine + Oxygen + [Reduced NADPH---hemoprotein reductase] <=> N-Hydroxy-L-tyrosine + [Oxidized NADPH---hemoprotein reductase] + H2O (R00730, EC 1.14.14.36). Catalysed by tyrosine N-monooxygenase: 131159634, 131159913, 131160740, 131160782, 131160786.
* N-Hydroxy-L-tyrosine <=> N,N-Dihydroxy-L-tyrosine. N-Hydroxy-L-tyrosine + Oxygen + [Reduced NADPH---hemoprotein reductase] <=> N,N-Dihydroxy-L-tyrosine + [Oxidized NADPH---hemoprotein reductase] + H2O (R04460, EC 1.14.14.36). Catalysed by tyrosine N-monooxygenase: 131159634, 131159913, 131160740, 131160782, 131160786.
* N,N-Dihydroxy-L-tyrosine <=> (E)-4-Hydroxyphenylacetaldoxime. N,N-Dihydroxy-L-tyrosine <=> (E)-4-Hydroxyphenylacetaldehyde oxime + CO2 + H2O (R07190, EC 1.14.14.36). Catalysed by tyrosine N-monooxygenase: 131159634, 131159913, 131160740, 131160782, 131160786.
* Canthaxanthin <=> Phoenicoxanthin. Canthaxanthin + 2 Reduced ferredoxin + H+ + Oxygen <=> Phoenicoxanthin + 2 Oxidized ferredoxin + H2O (R07568, EC 1.14.15.24). Catalysed by beta-carotene 3-hydroxylase: 131146015.
* Phoenicoxanthin <=> Astaxanthin. Phoenicoxanthin + 2 Reduced ferredoxin + H+ + Oxygen <=> Astaxanthin + 2 Oxidized ferredoxin + H2O (R07572, EC 1.14.15.24). Catalysed by beta-carotene 3-hydroxylase: 131146015.
* L-Arogenate <=> L-Phenylalanine. L-Arogenate <=> L-Phenylalanine + H2O + CO2 (R00691, EC 4.2.1.51, 4.2.1.91). Catalysed by arogenate/prephenate dehydratase: 131147960, 131152780, 131167100.
* L-Glutamate + L-Cysteine => gamma-L-Glutamyl-L-cysteine. ATP + L-Glutamate + L-Cysteine <=> ADP + Orthophosphate + gamma-L-Glutamyl-L-cysteine (R00894, EC 6.3.2.2). Catalysed by glutamate---cysteine ligase: 131164833.
* (S)-2,3-Epoxysqualene <=> Lupeol (R06466, EC 5.4.99.41). Catalysed by lupeol synthase: 131166294, 131166295.
* beta-Sitosterol <=> Stigmasterol. beta-Sitosterol + NADPH + H+ + Oxygen <=> Stigmasterol + NADP+ + 2 H2O (R07489, EC 1.14.19.41). Catalysed by sterol 22-desaturase: 131144302.
* 24-Methylenecholesterol <=> 24-epi-Campesterol. 24-Methylenecholesterol + NADPH + H+ <=> 24-epi-Campesterol + NADP+ (R11096, EC 1.3.1.-). Catalysed by Delta24-sterol reductase: 131154459.
* 24-epi-Campesterol <=> Brassicasterol. 24-epi-Campesterol + NADPH + H+ + Oxygen <=> Brassicasterol + NADP+ + 2 H2O (R11097, EC 1.14.19.41). Catalysed by sterol 22-desaturase: 131144302.
* Campest-4-en-3-one <=> 5alpha-Campestan-3-one. Campest-4-en-3-one + NADPH + H+ <=> 5alpha-Campestan-3-one + NADP+ (R07429, EC 1.3.1.22). Catalysed by steroid 5-alpha-reductase: 131143527.
* Campestanol <=> 6-Deoxocathasterone. Campestanol + Oxygen + [Reduced NADPH---hemoprotein reductase] <=> 6-Deoxocathasterone + [Oxidized NADPH---hemoprotein reductase] + H2O (R07454, EC 1.14.14.178). Catalysed by steroid 22S-hydroxylase: 131162668; steroid 22S-hydroxylase: 131168519.
* 6-Deoxocathasterone <=> 6-Deoxoteasterone. 6-Deoxocathasterone + Oxygen <=> 6-Deoxoteasterone + H2O (R07448, EC 1.14.-.-). Catalysed by 3-epi-6-deoxocathasterone 23-monooxygenase: 131155914; 3-epi-6-deoxocathasterone 23-monooxygenase: 131164909.
* 6-Deoxoteasterone <=> 3-Dehydro-6-deoxoteasterone. 6-Deoxoteasterone + [Reduced NADPH---hemoprotein reductase] + Oxygen <=> 3-Dehydro-6-deoxoteasterone + [Oxidized NADPH---hemoprotein reductase] + 2 H2O (R12965, EC 1.14.19.79). Catalysed by 3beta,22alpha-dihydroxysteroid 3-dehydrogenase: 131165932.
* 6-Oxocampestanol <=> Cathasterone. 6-Oxocampestanol + Oxygen + NADPH <=> Cathasterone + NADP+ + H2O (R07430, EC 1.14.13.-). Catalysed by steroid 22S-hydroxylase: 131162668.
* Cathasterone <=> Teasterone. Cathasterone + Oxygen + Reduced acceptor <=> Teasterone + H2O + Acceptor (R07431, EC 1.14.-.-). Catalysed by 3-epi-6-deoxocathasterone 23-monooxygenase: 131155914; 3-epi-6-deoxocathasterone 23-monooxygenase: 131164909.
* Typhasterol <=> Castasterone. Typhasterol + NADPH + H+ + Oxygen <=> Castasterone + NADP+ + H2O (R07470, EC 1.14.-.-). Catalysed by typhasterol/6-deoxotyphasterol 2alpha-hydroxylase: 131163910, 131163911.
* trans,trans-Farnesyl diphosphate <=> ditrans,polycis-Polyprenyl diphosphate. trans,trans-Farnesyl diphosphate + n Isopentenyl diphosphate <=> ditrans,polycis-Polyprenyl diphosphate + n Diphosphate (R05556, EC 2.5.1.87). Catalysed by ditrans,polycis-polyprenyl diphosphate synthase: 131156238, 131156545, 131156547, 131156753, 131167283.
* trans,trans-Farnesyl diphosphate <=> alpha-Farnesene. trans,trans-Farnesyl diphosphate <=> alpha-Farnesene + Diphosphate (R08696, EC 4.2.3.46). Catalysed by alpha-farnesene synthase: 131153290.
* trans,trans-Farnesyl diphosphate <=> S-Farnesyl protein. trans,trans-Farnesyl diphosphate + Protein-cysteine <=> S-Farnesyl protein + Diphosphate (R09844, EC 2.5.1.58). Catalysed by protein farnesyltransferase subunit beta: 131168431; protein farnesyltransferase/geranylgeranyltransferase type-1 subunit alpha: 131151741.
* S-Farnesyl protein <=> Protein C-terminal S-farnesyl-L-cysteine. S-Farnesyl protein + H2O <=> Protein C-terminal S-farnesyl-L-cysteine + Peptide (R09845, EC 3.4.24.84). Catalysed by STE24 endopeptidase: 131157148, 131165786; intramembrane prenyl-peptidase: 131165853.
* Protein C-terminal S-farnesyl-L-cysteine <=> Protein C-terminal S-farnesyl-L-cysteine methyl ester. S-Adenosyl-L-methionine + Protein C-terminal S-farnesyl-L-cysteine <=> S-Adenosyl-L-homocysteine + Protein C-terminal S-farnesyl-L-cysteine methyl ester (R04496, EC 2.1.1.100). Catalysed by protein-S-isoprenylcysteine O-methyltransferase: 131160406.
* Farnesylcysteine <=> 2-trans,6-trans-Farnesal. Farnesylcysteine + Oxygen + H2O <=> 2-trans,6-trans-Farnesal + L-Cysteine + Hydrogen peroxide (R09562, EC 1.8.3.5, 1.8.3.6). Catalysed by prenylcysteine oxidase / farnesylcysteine lyase: 131160641.
* Protein C-terminal S-farnesyl-L-cysteine <=> Protein C-terminal S-farnesyl-L-cysteine methyl ester. Protein C-terminal S-farnesyl-L-cysteine + Methanol <=> Protein C-terminal S-farnesyl-L-cysteine methyl ester + H2O (R09846, EC 3.1.1.-). Catalysed by prenylcysteine alpha-carboxyl methylesterase: 131153195, 131165372.
* Lanosterol <=> 4,4-Dimethyl-5alpha-cholesta-8,14,24-trien-3beta-ol. Lanosterol + 6 Reduced ferredoxin + 6 H+ + 3 Oxygen <=> 4,4-Dimethyl-5alpha-cholesta-8,14,24-trien-3beta-ol + Formate + 6 Oxidized ferredoxin + 4 H2O (R12323, EC 1.14.15.36). Catalysed by sterol 14alpha-demethylase: 131145159.
* Zymosterol <=> 5alpha-Cholest-8-en-3beta-ol. Zymosterol + NADPH + H+ <=> 5alpha-Cholest-8-en-3beta-ol + NADP+ (R07498, EC 1.3.1.72). Catalysed by Delta24-sterol reductase: 131154459.
* Acyl-carrier protein + Malonyl-CoA <=> Malonyl-[acyl-carrier protein]. Malonyl-CoA + Acyl-carrier protein <=> CoA + Malonyl-[acyl-carrier protein] (R01626, EC 2.3.1.39). Catalysed by [acyl-carrier-protein] S-malonyltransferase: 131148523.
* Acetyl-CoA + Oxaloacetate <=> Citrate. ATP + Citrate + CoA <=> ADP + Orthophosphate + Acetyl-CoA + Oxaloacetate (R00352, EC 2.3.3.8). Catalysed by ATP citrate (pro-S)-lyase: 131144924, 131151682, 131151888, 131154391.
* Acetyl-CoA <=> Malonyl-CoA. ATP + Acetyl-CoA + HCO3- <=> ADP + Orthophosphate + Malonyl-CoA (R00742, EC 6.4.1.2). Catalysed by acetyl-CoA carboxylase, biotin carboxylase subunit: 131165989; acetyl-CoA carboxylase carboxyl transferase subunit alpha: 131143526; acetyl-CoA carboxylase carboxyl transferase subunit beta: 131152764; acetyl-CoA carboxylase biotin carboxyl carrier protein: 131152973, 131153986; acetyl-CoA carboxylase / biotin carboxylase 1: 131161995.
* Acetaldehyde <=> Acetate. Acetaldehyde + NAD+ + H2O <=> Acetate + NADH + H+ (R00710, EC 1.2.1.3). Catalysed by aldehyde dehydrogenase (NAD+): 131144348, 131145464, 131147861, 131148976, 131160208, 131161962, 131164840, 131168043.
* Acetate <=> Acetyl-CoA. ATP + Acetate + CoA <=> AMP + Diphosphate + Acetyl-CoA (R00235, EC 6.2.1.1). Catalysed by acetyl-CoA synthetase: 131167891; acetate/butyrate---CoA ligase: 131151066.
* Propanoyl-CoA + Acetyl-CoA <=> 2-Methylacetoacetyl-CoA. Propanoyl-CoA + Acetyl-CoA <=> CoA + 2-Methylacetoacetyl-CoA (R00927, EC 2.3.1.16). Catalysed by acetyl-CoA acyltransferase 1: 131152395, 131155544.
* cis-beta-D-Glucosyl-2-hydroxycinnamate <=> cis-2-Hydroxycinnamate. cis-beta-D-Glucosyl-2-hydroxycinnamate + H2O <=> cis-2-Hydroxycinnamate + D-Glucose (R04998, EC 3.2.1.21). Catalysed by beta-glucosidase: 131144037, 131144038, 131144324, 131152739, 131155700, 131159242, 131159245, 131159246, 131159247, 131159248, 131159249, 131161374, 131167507, 131167510, 131167512; beta-glucosidase: 131147716, 131149786, 131149787, 131151936, 131166298, 131166577; beta-glucosidase: 131150735, 131160182, 131164849.
* trans-Cinnamate <=> Cinnamoyl-CoA. ATP + trans-Cinnamate + CoA <=> AMP + Diphosphate + Cinnamoyl-CoA (R02255, EC 6.2.1.12). Catalysed by 4-coumarate--CoA ligase: 131144714, 131144762, 131148028, 131157439, 131158388, 131159455, 131164703, 131168631.
* Cinnamoyl-CoA <=> p-Coumaroyl-CoA. Cinnamoyl-CoA + [Reduced NADPH---hemoprotein reductase] + Oxygen <=> p-Coumaroyl-CoA + [Oxidized NADPH---hemoprotein reductase] + H2O (R08815, EC 1.14.14.91). Catalysed by trans-cinnamate 4-monooxygenase: 131149797, 131166882.
* p-Coumaroyl-CoA <=> p-Coumaroyl quinic acid. p-Coumaroyl-CoA + Quinate <=> CoA + p-Coumaroyl quinic acid (R07432, EC 2.3.1.133). Catalysed by shikimate O-hydroxycinnamoyltransferase: 131144033, 131149153, 131151207, 131153361, 131157481, 131166785.
* p-Coumaroyl quinic acid <=> Chlorogenate. p-Coumaroyl quinic acid + [Reduced NADPH---hemoprotein reductase] + Oxygen <=> Chlorogenate + [Oxidized NADPH---hemoprotein reductase] + H2O (R04342, EC 1.14.14.96). Catalysed by 5-O-(4-coumaroyl)-D-quinate 3'-monooxygenase: 131146393, 131160666.
* Caffeoyl-CoA <=> Chlorogenate. Caffeoyl-CoA + Quinate <=> CoA + Chlorogenate (R01945, EC 2.3.1.133). Catalysed by shikimate O-hydroxycinnamoyltransferase: 131144033, 131149153, 131151207, 131153361, 131157481, 131166785.
* Caffeoyl-CoA <=> Eriodictyol chalcone. Caffeoyl-CoA + 3 Malonyl-CoA <=> Eriodictyol chalcone + 4 CoA + 3 CO2 (R07988, EC 2.3.1.74). Catalysed by chalcone synthase: 131143529, 131152400.
* Very-long-chain acyl-CoA + Malonyl-CoA <=> Very-long-chain 3-oxoacyl-CoA. Very-long-chain acyl-CoA + Malonyl-CoA <=> Very-long-chain 3-oxoacyl-CoA + CO2 + CoA (R10825, EC 2.3.1.199). Catalysed by 3-ketoacyl-CoA synthase: 131146877, 131148926, 131149583, 131150767, 131150795, 131151809, 131151952, 131152131, 131152247, 131152362, 131152363, 131152365, 131153961, 131154473, 131155330, 131156209, 131158160, 131163027, 131163423, 131166269, 131166903.
* Malonyl-CoA <=> Dodecanoyl-[acyl-carrier protein]. Malonyl-CoA + Acetyl-CoA <=> Dodecanoyl-[acyl-carrier protein] (R11671). Catalysed by 3-oxoacyl-[acyl-carrier protein] reductase: 131144704, 131154875, 131159343; enoyl-[acyl-carrier protein] reductase I: 131147678, 131165022, 131165026; [acyl-carrier-protein] S-malonyltransferase: 131148523.
* 4-Hydroxybenzoate + all-trans-Nonaprenyl diphosphate <=> 3-Nonaprenyl-4-hydroxybenzoate. all-trans-Nonaprenyl diphosphate + 4-Hydroxybenzoate <=> Diphosphate + 3-Nonaprenyl-4-hydroxybenzoate (R07273, EC 2.5.1.39). Catalysed by 4-hydroxybenzoate polyprenyltransferase: 131163805.
* (9Z,12Z,15Z)-Octadecatrienoic acid <=> 9(S)-HPOT. (9Z,12Z,15Z)-Octadecatrienoic acid + Oxygen <=> 9(S)-HPOT (R07864, EC 1.13.11.12). Catalysed by lipoxygenase: 131144715, 131147910, 131155564, 131164964.
* 9(S)-HPOT <=> 9,10-EOT. 9(S)-HPOT <=> 9,10-EOT + H2O (R07865, EC 4.2.1.92). Catalysed by hydroperoxide dehydratase: 131162908.
* 9(S)-HPOT <=> 3,6-Nonadienal + 9-Oxononanoic acid. 9(S)-HPOT <=> 9-Oxononanoic acid + 3,6-Nonadienal (R07868). Catalysed by hydroperoxide lyase: 131149442.
* (9Z,12Z,15Z)-Octadecatrienoic acid <=> 2(R)-HPOT. (9Z,12Z,15Z)-Octadecatrienoic acid + Oxygen <=> 2(R)-HPOT (R12775, EC 1.13.11.92). Catalysed by fatty acid alpha-dioxygenase: 131168094, 131168196.
* 13(S)-HPOT <=> 3-Hexenal + 12-Oxo-9(Z)-dodecenoic acid. 13(S)-HPOT <=> 12-Oxo-9(Z)-dodecenoic acid + 3-Hexenal (R07870). Catalysed by hydroperoxide lyase: 131149442.
* 3-Hexenal <=> 3-Hexenol. 3-Hexenal + NADH + H+ <=> 3-Hexenol + NAD+ (R10783, EC 1.1.1.1). Catalysed by alcohol dehydrogenase class-P: 131155534, 131155536, 131159631, 131161317, 131161325, 131161327.
* Mandelonitrile <=> Hydrogen cyanide. Mandelonitrile <=> Hydrogen cyanide + Benzaldehyde (R01767, EC 4.1.2.10). Catalysed by (R)-mandelonitrile lyase: 131157848; (R)-mandelonitrile lyase: 131159594, 131159597, 131159600.
* L-Cysteine + Hydrogen cyanide <=> 3-Cyano-L-alanine. L-Cysteine + Hydrogen cyanide <=> Hydrogen sulfide + 3-Cyano-L-alanine (R03524, EC 4.4.1.9). Catalysed by L-3-cyanoalanine synthase/ cysteine synthase: 131166866.
* 3-Cyano-L-alanine <=> L-Aspartate. 3-Cyano-L-alanine + 2 H2O <=> L-Aspartate + Ammonia (R00486, EC 3.5.5.4). Catalysed by beta-cyano-L-alanine hydratase/nitrilase: 131149826.
* L-Aspartate <=> Oxaloacetate. L-Aspartate + 2-Oxoglutarate <=> Oxaloacetate + L-Glutamate (R00355, EC 2.6.1.1). Catalysed by aspartate aminotransferase, chloroplastic: 131152208; aspartate aminotransferase, cytoplasmic: 131150581, 131158838; aspartate aminotransferase, mitochondrial: 131149602, 131160540.
* Oxaloacetate <=> Phosphoenolpyruvate. ATP + Oxaloacetate <=> ADP + Phosphoenolpyruvate + CO2 (R00341, EC 4.1.1.49). Catalysed by phosphoenolpyruvate carboxykinase (ATP): 131150577, 131161472.
* Pyruvate <=> Phosphoenolpyruvate. ATP + Pyruvate <=> ADP + Phosphoenolpyruvate (R00200, EC 2.7.1.40). Catalysed by pyruvate kinase: 131145406, 131145437, 131147790, 131151813, 131153319, 131154052, 131163890, 131165596, 131167630, 131167999.
* Pyruvate <=> Acetyl-CoA. Pyruvate + CoA + NAD+ <=> Acetyl-CoA + CO2 + NADH + H+ (R00209, EC 1.2.1.104). Catalysed by pyruvate dehydrogenase E1 component subunit alpha: 131144135, 131147829; pyruvate dehydrogenase E1 component subunit beta: 131144811, 131158861; dihydrolipoyl dehydrogenase: 131151366, 131151702; pyruvate dehydrogenase E2 component (dihydrolipoyllysine-residue acetyltransferase): 131154519, 131161508, 131164954, 131165591.
* Phenylacetothiohydroximate <=> Benzyl-desulfoglucosinolate. UDP-glucose + Phenylacetothiohydroximate <=> UDP + Desulfoglucotropeolin (R03213, EC 2.4.1.195). Catalysed by N-hydroxythioamide S-beta-glucosyltransferase: 131144225, 131145589.
* Caffeate <=> Caffeoyl-CoA. ATP + Caffeate + CoA <=> AMP + Diphosphate + Caffeoyl-CoA (R01943, EC 6.2.1.12). Catalysed by 4-coumarate--CoA ligase: 131144714, 131144762, 131148028, 131157439, 131158388, 131159455, 131164703, 131168631.
* Caffeate <=> Ferulate. S-Adenosyl-L-methionine + Caffeate <=> S-Adenosyl-L-homocysteine + Ferulate (R03366, EC 2.1.1.68). Catalysed by caffeic acid 3-O-methyltransferase / acetylserotonin O-methyltransferase / flavone 3'-O-methyltransferase: 131146034, 131161953.
* Ferulate <=> Feruloyl-CoA. ATP + Ferulate + CoA <=> AMP + Diphosphate + Feruloyl-CoA (R02194, EC 6.2.1.12). Catalysed by 4-coumarate--CoA ligase: 131144714, 131144762, 131148028, 131157439, 131158388, 131159455, 131164703, 131168631.
* 5-Hydroxyferuloyl-CoA <=> 5-Hydroxyconiferaldehyde. 5-Hydroxyferuloyl-CoA + NADPH + H+ <=> 5-Hydroxyconiferaldehyde + CoA + NADP+ (R06569, EC 1.2.1.44). Catalysed by cinnamoyl-CoA reductase: 131157430.
* 5-Hydroxyconiferaldehyde <=> 5-Hydroxyconiferyl alcohol. 5-Hydroxyconiferaldehyde + NADPH + H+ <=> 5-Hydroxyconiferyl alcohol + NADP+ (R06570, EC 1.1.1.195). Catalysed by cinnamyl-alcohol dehydrogenase: 131150150, 131154797, 131154798, 131158796, 131159776, 131162369, 131164905; cinnamyl-alcohol dehydrogenase: 131144586, 131144747, 131160010.
* 5-Hydroxyconiferyl alcohol <=> Sinapyl alcohol. 5-Hydroxyconiferyl alcohol + S-Adenosyl-L-methionine <=> Sinapyl alcohol + S-Adenosyl-L-homocysteine (R06577, EC 2.1.1.68). Catalysed by caffeic acid 3-O-methyltransferase / acetylserotonin O-methyltransferase / flavone 3'-O-methyltransferase: 131146034, 131161953.
* Sinapyl alcohol <=> Syringyl lignin (R03919, EC 1.11.1.7). Catalysed by peroxidase: 131144047, 131144455, 131145593, 131146030, 131146330, 131146887, 131147762, 131147764, 131147766, 131147767, 131148207, 131148332, 131148452, 131148453, 131148807, 131148847, 131149292, 131149293, 131149294, 131149295, 131149297, 131149662, 131149663, 131149892, 131150422, 131150786, 131151189, 131151517, 131152606, 131152805, 131153044, 131153136, 131153510, 131154105, 131154392, 131155591, 131155596, 131155613, 131156048, 131156409, 131157256, 131158483, 131159580, 131159795, 131159896, 131159916, 131159946, 131160085, 131160086, 131160810, 131160811, 131160868, 131160870, 131161637, 131162548, 131162843, 131163857, 131163886, 131164435, 131165535, 131167430, 131167431, 131167485, 131168032, 131168328; peroxiredoxin 6: 131151689.
* 5-Hydroxyferuloyl-CoA <=> Sinapoyl-CoA. 5-Hydroxyferuloyl-CoA + S-Adenosyl-L-methionine <=> Sinapoyl-CoA + S-Adenosyl-L-homocysteine (R06578, EC 2.1.1.104). Catalysed by caffeoyl-CoA O-methyltransferase: 131153486, 131154183, 131154872, 131158044, 131158045.
* Feruloyl-CoA <=> 6-Hydroxyferuloyl-CoA. Feruloyl-CoA + 2-Oxoglutarate + Oxygen <=> 6-Hydroxyferuloyl-CoA + Succinate + CO2 (R11549, EC 1.14.11.61). Catalysed by feruloyl-CoA 6-hydroxylase: 131148463.
* Scopoletin <=> Scopolin. UDP-glucose + Scopoletin <=> UDP + Scopolin (R03594, EC 2.4.1.128). Catalysed by scopoletin glucosyltransferase: 131154884.
* Ferulate <=> 5-Hydroxyferulic acid. Ferulate + NADPH + H+ + Oxygen <=> 5-Hydroxyferulic acid + NADP+ + H2O (R07440, EC 1.14.13.-). Catalysed by ferulate-5-hydroxylase: 131143706, 131156444.
* 5-Hydroxyferulic acid <=> Sinapate. S-Adenosyl-L-methionine + 5-Hydroxyferulic acid <=> S-Adenosyl-L-homocysteine + Sinapate (R02379, EC 2.1.1.68). Catalysed by caffeic acid 3-O-methyltransferase / acetylserotonin O-methyltransferase / flavone 3'-O-methyltransferase: 131146034, 131161953.
* Sinapate <=> Sinapoyl-CoA. ATP + Sinapate + CoA <=> AMP + Diphosphate + Sinapoyl-CoA (R02221, EC 6.2.1.12). Catalysed by 4-coumarate--CoA ligase: 131144714, 131144762, 131148028, 131157439, 131158388, 131159455, 131164703, 131168631.
* 5-Hydroxyferulic acid <=> 5-Hydroxyferuloyl-CoA. 5-Hydroxyferulic acid + CoA + ATP <=> 5-Hydroxyferuloyl-CoA + AMP + Diphosphate (R06583, EC 6.2.1.12). Catalysed by 4-coumarate--CoA ligase: 131144714, 131144762, 131148028, 131157439, 131158388, 131159455, 131164703, 131168631.
* L-Tyrosine <=> 3,4-Dihydroxy-L-phenylalanine. Oxygen + 2 L-Tyrosine <=> 2 3,4-Dihydroxy-L-phenylalanine (R00031, EC 1.10.3.1). Catalysed by polyphenol oxidase: 131144491.
* 3,4-Dihydroxy-L-phenylalanine <=> Dopamine. 3,4-Dihydroxy-L-phenylalanine <=> Dopamine + CO2 (R02080, EC 4.1.1.28). Catalysed by aromatic-L-amino-acid/L-tryptophan decarboxylase: 131143848, 131143850, 131144546, 131144558, 131144559, 131149655, 131155814.
* Dopamine <=> 3,4-Dihydroxyphenylacetaldehyde. Dopamine + H2O + Oxygen <=> 3,4-Dihydroxyphenylacetaldehyde + Ammonia + Hydrogen peroxide (R04300, EC 1.4.3.21). Catalysed by primary-amine oxidase: 131144533, 131146259, 131150165, 131150166, 131150167, 131151110, 131151313, 131151571, 131164006, 131164150.
* L-Tyrosine <=> 3-(4-Hydroxyphenyl)pyruvate. L-Tyrosine + 2-Oxoglutarate <=> 3-(4-Hydroxyphenyl)pyruvate + L-Glutamate (R00734, EC 2.6.1.1, 2.6.1.5, 2.6.1.9). Catalysed by aspartate aminotransferase, chloroplastic: 131152208; tyrosine aminotransferase: 131147650, 131149740; histidinol-phosphate aminotransferase: 131161505; aspartate aminotransferase, cytoplasmic: 131150581, 131158838; aspartate aminotransferase, mitochondrial: 131149602, 131160540; bifunctional aspartate aminotransferase and glutamate/aspartate-prephenate aminotransferase: 131159196.
* L-Tyrosine <=> Tyramine. L-Tyrosine <=> Tyramine + CO2 (R00736, EC 4.1.1.28). Catalysed by aromatic-L-amino-acid/L-tryptophan decarboxylase: 131143848, 131143850, 131144546, 131144558, 131144559, 131149655, 131155814.
* Links L-Tyrosine and (E)-4-Hydroxyphenylacetaldoxime. L-Tyrosine + 2 Oxygen + 2 [Reduced NADPH---hemoprotein reductase] <=> (E)-4-Hydroxyphenylacetaldehyde oxime + 2 [Oxidized NADPH---hemoprotein reductase] + 3 H2O + CO2 (R10671, EC 1.14.14.36). Catalysed by tyrosine N-monooxygenase: 131159634, 131159913, 131160740, 131160782, 131160786.
* Caffeic aldehyde <=> Caffeoyl-CoA. Caffeic aldehyde + CoA + NADP+ <=> Caffeoyl-CoA + NADPH + H+ (R01941, EC 1.2.1.44). Catalysed by cinnamoyl-CoA reductase: 131157430.
* Caffeic aldehyde <=> Caffeyl alcohol. Caffeic aldehyde + NADPH + H+ <=> Caffeyl alcohol + NADP+ (R06571, EC 1.1.1.195). Catalysed by cinnamyl-alcohol dehydrogenase: 131150150, 131154797, 131154798, 131158796, 131159776, 131162369, 131164905.
* Caffeyl alcohol <=> Coniferyl alcohol. Caffeyl alcohol + S-Adenosyl-L-methionine <=> Coniferyl alcohol + S-Adenosyl-L-homocysteine (R06575, EC 2.1.1.68). Catalysed by caffeic acid 3-O-methyltransferase / acetylserotonin O-methyltransferase / flavone 3'-O-methyltransferase: 131146034, 131161953.
* Coniferyl alcohol <=> Guaiacyl lignin (R02596, EC 1.11.1.7). Catalysed by peroxidase: 131144047, 131144455, 131145593, 131146030, 131146330, 131146887, 131147762, 131147764, 131147766, 131147767, 131148207, 131148332, 131148452, 131148453, 131148807, 131148847, 131149292, 131149293, 131149294, 131149295, 131149297, 131149662, 131149663, 131149892, 131150422, 131150786, 131151189, 131151517, 131152606, 131152805, 131153044, 131153136, 131153510, 131154105, 131154392, 131155591, 131155596, 131155613, 131156048, 131156409, 131157256, 131158483, 131159580, 131159795, 131159896, 131159916, 131159946, 131160085, 131160086, 131160810, 131160811, 131160868, 131160870, 131161637, 131162548, 131162843, 131163857, 131163886, 131164435, 131165535, 131167430, 131167431, 131167485, 131168032, 131168328; peroxiredoxin 6: 131151689.
* Coniferyl alcohol <=> 5-Hydroxyconiferyl alcohol. Coniferyl alcohol + NADPH + H+ + Oxygen <=> 5-Hydroxyconiferyl alcohol + NADP+ + H2O (R06573, EC 1.14.13.-). Catalysed by ferulate-5-hydroxylase: 131143706, 131156444.
* Caffeic aldehyde <=> Coniferyl aldehyde. Caffeic aldehyde + S-Adenosyl-L-methionine <=> Coniferyl aldehyde + S-Adenosyl-L-homocysteine (R06574, EC 2.1.1.68). Catalysed by caffeic acid 3-O-methyltransferase / acetylserotonin O-methyltransferase / flavone 3'-O-methyltransferase: 131146034, 131161953.
* Coniferyl aldehyde <=> Ferulate. Coniferyl aldehyde + H2O + NAD+ <=> Ferulate + NADH + H+ (R05700, EC 1.2.1.68). Catalysed by coniferyl-aldehyde dehydrogenase: 131157070, 131157071, 131157649.
* Coniferyl aldehyde <=> Ferulate. Coniferyl aldehyde + H2O + NADP+ <=> Ferulate + NADPH + H+ (R05701, EC 1.2.1.68). Catalysed by coniferyl-aldehyde dehydrogenase: 131157070, 131157071, 131157649.
* 4-Coumaryl alcohol <=> p-Hydroxyphenyl lignin (R04007, EC 1.11.1.7). Catalysed by peroxidase: 131144047, 131144455, 131145593, 131146030, 131146330, 131146887, 131147762, 131147764, 131147766, 131147767, 131148207, 131148332, 131148452, 131148453, 131148807, 131148847, 131149292, 131149293, 131149294, 131149295, 131149297, 131149662, 131149663, 131149892, 131150422, 131150786, 131151189, 131151517, 131152606, 131152805, 131153044, 131153136, 131153510, 131154105, 131154392, 131155591, 131155596, 131155613, 131156048, 131156409, 131157256, 131158483, 131159580, 131159795, 131159896, 131159916, 131159946, 131160085, 131160086, 131160810, 131160811, 131160868, 131160870, 131161637, 131162548, 131162843, 131163857, 131163886, 131164435, 131165535, 131167430, 131167431, 131167485, 131168032, 131168328; peroxiredoxin 6: 131151689.
* 5-O-Caffeoylshikimic acid <=> Caffeate. 5-O-Caffeoylshikimic acid + H2O <=> Caffeate + Shikimate (R10701, EC 3.1.1.-). Catalysed by caffeoylshikimate esterase: 131146088, 131154145, 131155033, 131158260, 131162198, 131166504, 131167047.
* Sinapoyl aldehyde <=> Sinapoyl-CoA. Sinapoyl aldehyde + CoA + NADP+ <=> Sinapoyl-CoA + NADPH + H+ (R02220, EC 1.2.1.44). Catalysed by cinnamoyl-CoA reductase: 131157430.
* Sinapoyl aldehyde <=> Sinapate. Sinapoyl aldehyde + NAD+ + H2O <=> Sinapate + NADH + H+ (R07441, EC 1.2.1.68). Catalysed by coniferyl-aldehyde dehydrogenase: 131157070, 131157071, 131157649.
* Sinapoyl aldehyde <=> Sinapate. Sinapoyl aldehyde + NADP+ + H2O <=> Sinapate + NADPH + H+ (R07442, EC 1.2.1.68). Catalysed by coniferyl-aldehyde dehydrogenase: 131157070, 131157071, 131157649.
* Geranylgeranyl diphosphate <=> Phytyl diphosphate. Geranylgeranyl diphosphate + 3 H+ + 3 NADPH <=> Phytyl diphosphate + 3 NADP+ (R02063, EC 1.3.1.83). Catalysed by geranylgeranyl diphosphate/geranylgeranyl-bacteriochlorophyllide a reductase: 131146344, 131148010.
* Geranylgeranyl diphosphate <=> all-trans-Nonaprenyl diphosphate. Geranylgeranyl diphosphate + 5 Isopentenyl diphosphate <=> all-trans-Nonaprenyl diphosphate + 5 Diphosphate (R09251, EC 2.5.1.85). Catalysed by all-trans-nonaprenyl-diphosphate synthase: 131144915.
* Geranylgeranyl diphosphate <=> (E,E)-Geranyllinalool. Geranylgeranyl diphosphate + H2O <=> (E,E)-Geranyllinalool + Diphosphate (R10533, EC 4.2.3.144). Catalysed by geranyllinalool synthase: 131145713, 131145715, 131145718, 131153769.
* (E,E)-Geranyllinalool <=> (E,E)-4,8,12-Trimethyltrideca-1,3,7,11-tetraene. (E,E)-Geranyllinalool + [Reduced NADPH---hemoprotein reductase] + Oxygen <=> (E,E)-4,8,12-Trimethyltrideca-1,3,7,11-tetraene + But-3-en-2-one + [Oxidized NADPH---hemoprotein reductase] + 2 H2O (R10562, EC 1.14.14.58). Catalysed by trimethyltridecatetraene/dimethylnonatriene synthase: 131154788.
* ent-7alpha-Hydroxykaur-16-en-19-oic acid <=> 6beta,7beta-Dihydroxykaurenoic acid. ent-7alpha-Hydroxykaur-16-en-19-oic acid + [Reduced NADPH---hemoprotein reductase] + Oxygen <=> 6beta,7beta-Dihydroxykaurenoic acid + [Oxidized NADPH---hemoprotein reductase] + H2O (R06296, EC 1.14.14.107). Catalysed by ent-kaurenoic acid monooxygenase: 131166139, 131166142.
* all-trans-Neurosporene <=> beta-Zeacarotene (R04801, EC 5.5.1.19). Catalysed by lycopene beta-cyclase: 131168445.
* Dimethylallyl diphosphate <=> tRNA containing 6-isopentenyladenosine. Dimethylallyl diphosphate + tRNA adenine <=> Diphosphate + tRNA containing 6-isopentenyladenosine (R01122, EC 2.5.1.75). Catalysed by tRNA dimethylallyltransferase: 131146683, 131149692.
* cis-Zeatin <=> O-beta-D-Glucopyranosyl-cis-zeatin. UDP-glucose + cis-Zeatin <=> UDP + O-beta-D-Glucopyranosyl-cis-zeatin (R07260, EC 2.4.1.215). Catalysed by cis-zeatin O-glucosyltransferase: 131167317.
* Dimethylallyl diphosphate <=> N6-(delta2-Isopentenyl)-adenosine 5'-monophosphate. Dimethylallyl diphosphate + AMP <=> Diphosphate + N6-(delta2-Isopentenyl)-adenosine 5'-monophosphate (R04038, EC 2.5.1.27). Catalysed by adenylate dimethylallyltransferase (cytokinin synthase): 131150210, 131153720, 131155235, 131155236, 131155237, 131155238, 131155522, 131155837, 131155838.
* N6-(delta2-Isopentenyl)-adenosine 5'-monophosphate <=> trans-Zeatin riboside monophosphate. N6-(delta2-Isopentenyl)-adenosine 5'-monophosphate + [Reduced NADPH---hemoprotein reductase] + Oxygen <=> trans-Zeatin riboside monophosphate + [Oxidized NADPH---hemoprotein reductase] + H2O (R08055). Catalysed by cytokinin trans-hydroxylase: 131158860.
* Dihydrozeatin <=> Dihydrozeatin-O-glucoside. Dihydrozeatin + UDP-glucose <=> Dihydrozeatin-O-glucoside + UDP (R08076, EC 2.4.1.-). Catalysed by UDP-glucosyltransferase 73C: 131167944, 131167947, 131168359.
* N6-(Delta2-Isopentenyl)-adenine <=> Adenine. N6-(Delta2-Isopentenyl)-adenine + H2O + Acceptor <=> Adenine + 3-Methyl-2-butenal + Reduced acceptor (R05708, EC 1.5.99.12). Catalysed by cytokinin dehydrogenase: 131152928, 131157605, 131163093, 131163952, 131167458, 131167459, 131167460, 131167797, 131168083.
* Dimethylallyl diphosphate <=> Isopentenyladenosine-5'-triphosphate. Dimethylallyl diphosphate + ATP <=> Isopentenyladenosine-5'-triphosphate + Diphosphate (R08051, EC 2.5.1.112). Catalysed by adenylate dimethylallyltransferase (cytokinin synthase): 131150210, 131153720, 131155235, 131155236, 131155237, 131155238, 131155522, 131155837, 131155838.
